One subsystem of UTI89 (AuReMe/MeneVal), a genome-scale metabolic model of an organism or community that the file does not name: 4 reactions and 3 genes.

- (R)-4'-phosphopantothenate + L-cysteine + CTP => H+ + (R)-4'-phosphopantothenoyl-L-cysteine + diphosphate + CMP in the cytosol. phosphopantothenate-cysteine ligase, encoded by UTI89_C4183.
- H+ + (R)-4'-phosphopantothenoyl-L-cysteine => 4'-phosphopantetheine + CO2 in the cytosol. flavoprotein affecting synthesis of DNA and pantothenate metabolism, encoded by UTI89_C4183.
- H+ + 4'-phosphopantetheine + ATP => 3'-dephospho-CoA + diphosphate in the cytosol. phosphopantetheine adenylyltransferase, encoded by UTI89_C4177.
- 3'-dephospho-CoA + ATP => H+ + coenzyme A + ADP in the cytosol. dephospho-CoA kinase, encoded by UTI89_C0111.

Subsystem: coenzyme A biosynthesis I (prokaryotic)